# Ubiquinone and other terpenoid-quinone biosynthesis - Cellulomonas sp. NTE-D12
KEGG pathway celn00130
Organism: Cellulomonas sp. NTE-D12 (Prokaryotes > Bacteria > Actinomycetota > Cellulomonas)
The steps and any description are KEGG's general ones. This genome's genes are matched to them by orthology.
Only part of this genome's gene assignments is listed here.
Class: Metabolism > Metabolism of cofactors and vitamins

## Menaquinone biosynthesis, chorismate (+ polyprenyl-PP) => menaquinol (module M00116, partly present)
(1) Chorismate <=> Isochorismate (R01717, EC 5.4.4.2). Catalysed by menaquinone-specific isochorismate synthase: CELD12_27830.
(2) Isochorismate => 2-Succinyl-5-enolpyruvyl-6-hydroxy-3-cyclohexene-1-carboxylate. Reaction R08165.
(3) 2-Succinyl-5-enolpyruvyl-6-hydroxy-3-cyclohexene-1-carboxylate => (1R,6R)-6-Hydroxy-2-succinylcyclohexa-2,4-diene-1-carboxylate. Reaction R08166.
(4) (1R,6R)-6-Hydroxy-2-succinylcyclohexa-2,4-diene-1-carboxylate => 2-Succinylbenzoate. 2-Succinylbenzoate + H2O <=> (1R,6R)-6-Hydroxy-2-succinylcyclohexa-2,4-diene-1-carboxylate (R04031, EC 4.2.1.113). Catalysed by o-succinylbenzoate synthase: menC_1 (CELD12_27860), menC_2 (CELD12_32190).
(5) 2-Succinylbenzoate => 2-Succinylbenzoyl-CoA. ATP + 2-Succinylbenzoate + CoA <=> AMP + Diphosphate + 2-Succinylbenzoyl-CoA (R04030, EC 6.2.1.26). Catalysed by o-succinylbenzoate---CoA ligase: menE (CELD12_27910).
(6) 2-Succinylbenzoyl-CoA <=> 1,4-Dihydroxy-2-naphthoyl-CoA. 2-Succinylbenzoyl-CoA <=> 1,4-Dihydroxy-2-naphthoyl-CoA + H2O (R07263, EC 4.1.3.36). Catalysed by naphthoate synthase: menB (CELD12_27870).
(7) 1,4-Dihydroxy-2-naphthoyl-CoA => 1,4-Dihydroxy-2-naphthoate. Reaction R07262.
(8) 1,4-Dihydroxy-2-naphthoate + all-trans-Polyprenyl diphosphate => Demethylmenaquinol. all-trans-Polyprenyl diphosphate + 1,4-Dihydroxy-2-naphthoate <=> Demethylmenaquinol + Diphosphate + CO2 (R10757, EC 2.5.1.74). Catalysed by 1,4-dihydroxy-2-naphthoate polyprenyltransferase: menA (CELD12_27920).
(9) Demethylmenaquinol => Menaquinol. Demethylmenaquinol + S-Adenosyl-L-methionine <=> Menaquinol + S-Adenosyl-L-homocysteine (R09736, EC 2.1.1.163). Catalysed by demethylmenaquinone methyltransferase / 2-methoxy-6-polyprenyl-1,4-benzoquinol methylase: menG (CELD12_27820).

## Further reactions
2-Methoxy-6-all-trans-polyprenyl-1,4-benzoquinol => 5-Methoxy-2-methyl-3-(all-trans-polyprenyl)benzene-1,4-diol. S-Adenosyl-L-methionine + 2-Methoxy-6-all-trans-polyprenyl-1,4-benzoquinol <=> S-Adenosyl-L-homocysteine + 5-Methoxy-2-methyl-3-(all-trans-polyprenyl)benzene-1,4-diol (R09737, EC 2.1.1.201). Catalysed by demethylmenaquinone methyltransferase / 2-methoxy-6-polyprenyl-1,4-benzoquinol methylase: menG.
2-Polyprenyl-6-methoxy-1,4-benzoquinone + S-Adenosyl-L-methionine <=> 2-Polyprenyl-3-methyl-6-methoxy-1,4-benzoquinone + S-Adenosyl-L-homocysteine (R08774). Catalysed by demethylmenaquinone methyltransferase / 2-methoxy-6-polyprenyl-1,4-benzoquinol methylase: menG.
